# 2-Oxocarboxylic acid metabolism - Prescottella soli
KEGG pathway psow01210
Organism: Prescottella soli (Prokaryotes > Bacteria > Actinomycetota > Prescottella)
The steps and any description are KEGG's general ones. This genome's genes are matched to them by orthology.
Only part of this genome's gene assignments is listed here.
Class: Pathway map

[Valine/isoleucine biosynthesis, pyruvate => valine / 2-oxobutanoate => isoleucine (module M00019, complete in this genome)]
1) Pyruvate => (S)-2-Acetolactate. (S)-2-Acetolactate + CO2 <=> 2 Pyruvate (R00226, EC 2.2.1.6). Catalysed by acetolactate synthase I/III small subunit: ilvN (ABI214_22595).
2) (S)-2-Acetolactate <=> 3-Hydroxy-3-methyl-2-oxobutanoic acid (R05071, EC 1.1.1.86). Catalysed by ketol-acid reductoisomerase: ilvC (ABI214_22600).
3) 3-Hydroxy-3-methyl-2-oxobutanoic acid => (R)-2,3-Dihydroxy-3-methylbutanoate. (R)-2,3-Dihydroxy-3-methylbutanoate + NADP+ <=> 3-Hydroxy-3-methyl-2-oxobutanoic acid + NADPH + H+ (R04440, EC 1.1.1.86). Catalysed by ketol-acid reductoisomerase: ilvC.
* Alternative to steps 2-3: (S)-2-Acetolactate => (R)-2,3-Dihydroxy-3-methylbutanoate. (R)-2,3-Dihydroxy-3-methylbutanoate + NADP+ <=> (S)-2-Acetolactate + NADPH + H+ (R04439, EC 1.1.1.86). Catalysed by ketol-acid reductoisomerase: ilvC.
4) (R)-2,3-Dihydroxy-3-methylbutanoate => 3-Methyl-2-oxobutanoic acid. (R)-2,3-Dihydroxy-3-methylbutanoate <=> 3-Methyl-2-oxobutanoic acid + H2O (R04441, EC 4.2.1.9). Catalysed by dihydroxy-acid dehydratase: ilvD (ABI214_16120), ilvD (ABI214_22580).
5) 3-Methyl-2-oxobutanoic acid <=> L-Valine. L-Valine + 2-Oxoglutarate <=> 3-Methyl-2-oxobutanoic acid + L-Glutamate (R01214, EC 2.6.1.42). Catalysed by branched-chain amino acid aminotransferase: ABI214_24410.
6) New starting compound: 2-Oxobutanoate => (S)-2-Aceto-2-hydroxybutanoate. Pyruvate + 2-Oxobutanoate <=> (S)-2-Aceto-2-hydroxybutanoate + CO2 (R08648, EC 2.2.1.6). Catalysed by acetolactate synthase I/III small subunit: ilvN.
7) (S)-2-Aceto-2-hydroxybutanoate <=> (R)-3-Hydroxy-3-methyl-2-oxopentanoate (R05069, EC 1.1.1.86). Catalysed by ketol-acid reductoisomerase: ilvC.
8) (R)-3-Hydroxy-3-methyl-2-oxopentanoate => (R)-2,3-Dihydroxy-3-methylpentanoate. (R)-2,3-Dihydroxy-3-methylpentanoate + NADP+ <=> (R)-3-Hydroxy-3-methyl-2-oxopentanoate + NADPH + H+ (R05068, EC 1.1.1.86). Catalysed by ketol-acid reductoisomerase: ilvC.
9) (R)-2,3-Dihydroxy-3-methylpentanoate => (S)-3-Methyl-2-oxopentanoic acid. (R)-2,3-Dihydroxy-3-methylpentanoate <=> (S)-3-Methyl-2-oxopentanoic acid + H2O (R05070, EC 4.2.1.9). Catalysed by dihydroxy-acid dehydratase: ilvD.
10) (S)-3-Methyl-2-oxopentanoic acid <=> L-Isoleucine. L-Isoleucine + 2-Oxoglutarate <=> (S)-3-Methyl-2-oxopentanoic acid + L-Glutamate (R02199, EC 2.6.1.42). Catalysed by branched-chain amino acid aminotransferase: ABI214_24410.

[Ornithine biosynthesis, glutamate => ornithine (module M00028, complete in this genome)]
1) L-Glutamate => N-Acetyl-L-glutamate. Reaction R00259.
2) N-Acetyl-L-glutamate => N-Acetyl-L-glutamate 5-phosphate. ATP + N-Acetyl-L-glutamate <=> ADP + N-Acetyl-L-glutamate 5-phosphate (R02649, EC 2.7.2.8). Catalysed by acetylglutamate kinase: argB (ABI214_01185).
3) N-Acetyl-L-glutamate 5-phosphate => N-Acetyl-L-glutamate 5-semialdehyde. N-Acetyl-L-glutamate 5-semialdehyde + Orthophosphate + NADP+ <=> N-Acetyl-L-glutamate 5-phosphate + NADPH + H+ (R03443, EC 1.2.1.38). Catalysed by N-acetyl-gamma-glutamyl-phosphate reductase: argC (ABI214_01175).
4) N-Acetyl-L-glutamate 5-semialdehyde => N-Acetylornithine. N-Acetylornithine + 2-Oxoglutarate <=> N-Acetyl-L-glutamate 5-semialdehyde + L-Glutamate (R02283, EC 2.6.1.11). Catalysed by acetylornithine/N-succinyldiaminopimelate aminotransferase: ABI214_01190.
5) N-Acetylornithine => L-Ornithine. N-Acetylornithine + H2O <=> Acetate + L-Ornithine (R00669, EC 3.5.1.16). Catalysed by acetylornithine deacetylase: ABI214_23910.

[Citrate cycle, first carbon oxidation, oxaloacetate => 2-oxoglutarate (module M00010, complete in this genome)]
1) Oxaloacetate + Acetyl-CoA => Citrate. Citrate + CoA <=> Acetyl-CoA + H2O + Oxaloacetate (R00351, EC 2.3.3.5). Catalysed by 2-methylcitrate synthase: ABI214_09055.
2) Citrate => Isocitrate. Citrate <=> cis-Aconitate + H2O (R01325, EC 4.2.1.3). Catalysed by aconitate hydratase A / 2-methylisocitrate dehydratase: acnA (ABI214_02590). Then: Isocitrate <=> cis-Aconitate + H2O (R01900, EC 4.2.1.3). Catalysed by aconitate hydratase A / 2-methylisocitrate dehydratase: acnA. Alternatively: Citrate <=> Isocitrate (R01324, EC 4.2.1.3). Catalysed by aconitate hydratase A / 2-methylisocitrate dehydratase: acnA.
3) Isocitrate => 2-Oxoglutarate. Reaction R01899 then R00268 or R00267 or R00709.

[Leucine biosynthesis, 2-oxoisovalerate => 2-oxoisocaproate (module M00432, complete in this genome)]
1) 3-Methyl-2-oxobutanoic acid + Acetyl-CoA => alpha-Isopropylmalate. alpha-Isopropylmalate + CoA <=> Acetyl-CoA + 3-Methyl-2-oxobutanoic acid + H2O (R01213, EC 2.3.3.13). Catalysed by 2-isopropylmalate synthase: leuA (ABI214_11775), ABI214_17220.
2) alpha-Isopropylmalate => (2R,3S)-3-Isopropylmalate. alpha-Isopropylmalate <=> 2-Isopropylmaleate + H2O (R03968, EC 4.2.1.33). Catalysed by 3-isopropylmalate/(R)-2-methylmalate dehydratase large subunit: leuC (ABI214_22660); 3-isopropylmalate/(R)-2-methylmalate dehydratase small subunit: leuD (ABI214_22665). Then: (2R,3S)-3-Isopropylmalate <=> 2-Isopropylmaleate + H2O (R04001, EC 4.2.1.33). Catalysed by 3-isopropylmalate/(R)-2-methylmalate dehydratase large subunit: leuC; 3-isopropylmalate/(R)-2-methylmalate dehydratase small subunit: leuD.
3) (2R,3S)-3-Isopropylmalate => 4-Methyl-2-oxopentanoate. Reaction R04426 then R01652.

[Further reactions]
* (R)-2-Methylmalate => 2-Methylmaleate. (R)-2-Methylmalate <=> 2-Methylmaleate + H2O (R03896, EC 4.2.1.35). Catalysed by 3-isopropylmalate/(R)-2-methylmalate dehydratase large subunit: leuC; 3-isopropylmalate/(R)-2-methylmalate dehydratase small subunit: leuD.
* 2-Methylmaleate => D-erythro-3-Methylmalate. 2-Methylmaleate + H2O <=> D-erythro-3-Methylmalate (R03898, EC 4.2.1.35). Catalysed by 3-isopropylmalate/(R)-2-methylmalate dehydratase large subunit: leuC; 3-isopropylmalate/(R)-2-methylmalate dehydratase small subunit: leuD.
* L-Aspartate 4-semialdehyde => L-2,4-Diaminobutanoate. L-Glutamate + L-Aspartate 4-semialdehyde <=> 2-Oxoglutarate + L-2,4-Diaminobutanoate (R06977, EC 2.6.1.76). Catalysed by diaminobutyrate-2-oxoglutarate transaminase: ectB (ABI214_23600).
* 2-Oxoglutarate => Succinyl-CoA. 2-Oxoglutarate + CoA + NAD+ <=> Succinyl-CoA + CO2 + NADH + H+ (R08549, EC 1.2.1.105). Catalysed by dihydrolipoyl dehydrogenase: lpdA (ABI214_18720).
* 2-Oxoadipate => Glutaryl-CoA. 2-Oxoadipate + CoA + NAD+ <=> Glutaryl-CoA + CO2 + NADH + H+ (R01933, EC 1.2.1.-). Catalysed by dihydrolipoyl dehydrogenase: lpdA.
* 2-Oxoadipate <=> L-2-Aminoadipate. L-2-Aminoadipate + 2-Oxoglutarate <=> 2-Oxoadipate + L-Glutamate (R01939, EC 2.6.1.39). Catalysed by 2-aminoadipate transaminase: ABI214_21050.
* Pyruvate => Acetyl-CoA. Pyruvate + CoA + NAD+ <=> Acetyl-CoA + CO2 + NADH + H+ (R00209, EC 1.2.1.104). Catalysed by pyruvate dehydrogenase E1 component: aceE (ABI214_24095); dihydrolipoyl dehydrogenase: lpdA; pyruvate dehydrogenase E2 component (dihydrolipoyllysine-residue acetyltransferase): sucB (ABI214_24390).
* 3-Methyl-2-oxobutanoic acid => 2-Methylpropanoyl-CoA. 3-Methyl-2-oxobutanoic acid + CoA + NAD+ <=> 2-Methylpropanoyl-CoA + CO2 + NADH + H+ (R01210, EC 1.2.1.25). Catalysed by dihydrolipoyl dehydrogenase: lpdA.
* 2-Oxobutanoate <=> (S)-2-Aminobutanoate. (S)-2-Aminobutanoate + 2-Oxoglutarate <=> 2-Oxobutanoate + L-Glutamate (R10991, EC 2.6.1.42). Catalysed by branched-chain amino acid aminotransferase: ABI214_24410.
* (S)-3-Methyl-2-oxopentanoic acid => (S)-2-Methylbutanoyl-CoA. (S)-3-Methyl-2-oxopentanoic acid + CoA + NAD+ <=> (S)-2-Methylbutanoyl-CoA + CO2 + NADH + H+ (R03171, EC 1.2.1.25). Catalysed by dihydrolipoyl dehydrogenase: lpdA.
* alpha-Isopropylmalate => (2R,3S)-3-Isopropylmalate. (2R,3S)-3-Isopropylmalate <=> alpha-Isopropylmalate (R10170, EC 4.2.1.33). Catalysed by 3-isopropylmalate/(R)-2-methylmalate dehydratase large subunit: leuC; 3-isopropylmalate/(R)-2-methylmalate dehydratase small subunit: leuD.
* 4-Methyl-2-oxopentanoate <=> L-Leucine. L-Leucine + 2-Oxoglutarate <=> 4-Methyl-2-oxopentanoate + L-Glutamate (R01090, EC 2.6.1.42). Catalysed by branched-chain amino acid aminotransferase: ABI214_24410.
* 4-Methyl-2-oxopentanoate => 3-Methylbutanoyl-CoA. 4-Methyl-2-oxopentanoate + CoA + NAD+ <=> 3-Methylbutanoyl-CoA + CO2 + NADH + H+ (R01651, EC 1.2.1.25). Catalysed by dihydrolipoyl dehydrogenase: lpdA.
* L-Alanine <=> Pyruvate. L-Alanine + Glyoxylate <=> Pyruvate + Glycine (R00369, EC 2.6.1.-). Catalysed by 2-aminoadipate transaminase: ABI214_21050.
* 2-(2'-Methylthio)ethylmalic acid <=> 3-(2'-Methylthio)ethylmalic acid (R08620, EC 4.2.1.170). Catalysed by 3-isopropylmalate/(R)-2-methylmalate dehydratase large subunit: leuC.
* Links 2-Oxo-5-methylthiopentanoic acid and Homomethionine. 2-Oxo-5-methylthiopentanoic acid + L-Amino acid <=> Homomethionine + 2-Oxo acid (R08622, EC 2.6.1.-). Catalysed by branched-chain amino acid aminotransferase: ABI214_24410.
* 2-(3'-Methylthio)propylmalic acid <=> 3-(3'-Methylthio)propylmalic acid (R08624, EC 4.2.1.170). Catalysed by 3-isopropylmalate/(R)-2-methylmalate dehydratase large subunit: leuC.
* Links 2-Oxo-6-methylthiohexanoic acid and Dihomomethionine. 2-Oxo-6-methylthiohexanoic acid + L-Amino acid <=> Dihomomethionine + 2-Oxo acid (R08626, EC 2.6.1.-). Catalysed by branched-chain amino acid aminotransferase: ABI214_24410.
* 2-(4'-Methylthio)butylmalic acid <=> 3-(4'-Methylthio)butylmalic acid (R08628, EC 4.2.1.170). Catalysed by 3-isopropylmalate/(R)-2-methylmalate dehydratase large subunit: leuC.
* 2-(5'-Methylthio)pentylmalic acid <=> 3-(5'-Methylthio)pentylmalic acid (R08634, EC 4.2.1.170). Catalysed by 3-isopropylmalate/(R)-2-methylmalate dehydratase large subunit: leuC.
* 2-(6'-Methylthio)hexylmalic acid <=> 3-(6'-Methylthio)hexylmalic acid (R08641, EC 4.2.1.170). Catalysed by 3-isopropylmalate/(R)-2-methylmalate dehydratase large subunit: leuC.
* 2-(7'-Methylthio)heptylmalic acid <=> 3-(7'-Methylthio)heptylmalic acid (R08645, EC 4.2.1.170). Catalysed by 3-isopropylmalate/(R)-2-methylmalate dehydratase large subunit: leuC.

[Modules complete in this genome]
* Valine/isoleucine biosynthesis, pyruvate => valine / 2-oxobutanoate => isoleucine (M00019)
* Ornithine biosynthesis, glutamate => ornithine (M00028)
* Ectoine biosynthesis, aspartate => ectoine (M00033)
* Citrate cycle, first carbon oxidation, oxaloacetate => 2-oxoglutarate (M00010)
* Citrate cycle, second carbon oxidation, 2-oxoglutarate => oxaloacetate (M00011)
* Leucine biosynthesis, 2-oxoisovalerate => 2-oxoisocaproate (M00432)
* Pyruvate oxidation, pyruvate => acetyl-CoA (M00307)
